Valine, leucine, and isoleucine metabolism in Staphylococcus aureus B40723
Subsystem of AGORA2 Staphylococcus aureus B40723, a genome-scale metabolic model of Staphylococcus aureus B40723, version 2.01. It holds 33 reactions and 26 genes.

1. (S)-2-methylbutanoyl-CoA:enzyme N6-(dihydrolipoyl)lysine S-(2-methylbutanoyl)transferase, EC 2.3.1.168
   2-methylbutanoyl-CoA(4-) + dihydrolipoamide ⇌ S-(2-Methylbutanoyl)-dihydrolipoamide + CoA  (cytosol)
   Genes: U1G_RS15675

2. 3-methylbutanoyl-CoA:enzyme N6-(dihydrolipoyl)lysine, EC 2.3.1.168
   dihydrolipoamide + Isovaleryl-CoA ⇌ S-(2-Methylbutanoyl)-dihydrolipoamide + CoA  (cytosol)
   Genes: U1G_RS15675

3. LPAMMBT2, EC 1.2.4.4
   2-Methyl-1-hydroxybutyl-TPP + lipoamide ⇌ S-(2-Methylbutanoyl)-dihydrolipoamide + Thiamine diphosphate  (cytosol)
   Genes: U1G_RS15685 and U1G_RS15680

4. Branched-chain alpha-keto acid dehydrogenase, E1 component, beta subunit (EC 1.2.4.4)
   3-methyl-2-oxobutanoate + H+ + Thiamine diphosphate → 2-Methyl-1-hydroxypropyl-TPP + CO2  (cytosol)
   Genes: U1G_RS15685 and U1G_RS15680

5. LPAMMPT, EC 1.2.4.4
   2-Methyl-1-hydroxypropyl-TPP + lipoamide ⇌ S-(2-Methylpropanoyl)-dihydrolipoamide + Thiamine diphosphate  (cytosol)
   Genes: U1G_RS15680 and U1G_RS15685

6. 2-methylpropanoyl-coa[c]:enzyme N6-(dihydrolipoyl)lysine, EC 2.3.1.168
   dihydrolipoamide + isobutyryl-CoA(4-) ⇌ S-(2-Methylpropanoyl)-dihydrolipoamide + CoA  (cytosol)
   Genes: U1G_RS15675

7. 3 methyl 2 oxopentanoate decarboxylase, EC 1.2.4.4
   3-methyl-2-oxopentanoate + H+ + Thiamine diphosphate → 2-Methyl-1-hydroxybutyl-TPP + CO2  (cytosol)
   Genes: U1G_RS15680 and U1G_RS15685

8. 4-methyl-2-oxopentanoate decarboxylase, EC 1.2.4.4
   4-methyl-2-oxopentanoate + H+ + Thiamine diphosphate → 3-Methyl-1-hydroxybutyl-TPP + CO2  (cytosol)
   Genes: U1G_RS15685 and U1G_RS15680

9. LPAMMBT, EC 1.2.4.4
   3-Methyl-1-hydroxybutyl-TPP + lipoamide ⇌ S-(3-Methylbutanoyl)-dihydrolipoamide + Thiamine diphosphate  (cytosol)
   Genes: U1G_RS15685 and U1G_RS15680

10. (S)-2-Aceto-2-hydroxybutanoate pyruvate-lyase (carboxylating), EC 2.2.1.6
   2-Oxobutanoate + Hydroxy ethyl Thiamin diphosphate ⇌ (S)-2-Aceto-2-hydroxybutanoate + Thiamine diphosphate  (cytosol)
   Genes: 1157037.3.1986_6.peg or 1157037.3.1987_7.peg

11. (S)-2-Aceto-2-hydroxybutanoate isomerase, EC 1.1.1.86, 5.4.99.3
   (S)-2-Aceto-2-hydroxybutanoate ⇌ (R)-3-Hydroxy-3-methyl-2-oxopentanoate  (cytosol)
   Genes: U1G_RS06950

12. (R)-2,3-Dihydroxy-3-methylpentanoate:NADP+ oxidoreductase, EC 1.1.1.86
   (R)-2,3-Dihydroxy-3-methylpentanoate + NADP+ ⇌ (R)-3-Hydroxy-3-methyl-2-oxopentanoate + H+ + NADPH  (cytosol)
   Genes: U1G_RS06950

13. ketol-acid reductoisomerase (2-Acetolactate), EC 1.1.1.86
   (S)-2-Aceto-2-hydroxybutanoate + H+ + NADPH ⇌ (R)-2,3-Dihydroxy-3-methylpentanoate + NADP+  (cytosol)
   Genes: 1157037.3.1988.peg

14. Dihydroxy-acid dehydratase (2,3-dihydroxy-3-methylpentanoate), EC 4.2.1.9
   (R)-2,3-Dihydroxy-3-methylpentanoate → 3-methyl-2-oxopentanoate + H2O  (cytosol)
   Genes: 1157037.3.1985.peg

15. Isoleucine Transaminase, EC 2.6.1.42
   2-Oxoglutarate + L-isoleucine ⇌ 3-methyl-2-oxopentanoate + L-glutamate  (cytosol)
   Genes: 1157037.3.490_18.peg

16. Leucine Transaminase, EC 2.6.1.42, 2.6.1.6, 2.6.1.67
   2-Oxoglutarate + L-leucine ⇌ 4-methyl-2-oxopentanoate + L-glutamate  (cytosol)
   Genes: 1157037.3.490_18.peg

17. Valine Transaminase, EC 2.6.1.42, 2.6.1.6
   2-Oxoglutarate + L-valine ⇌ 3-methyl-2-oxobutanoate + L-glutamate  (cytosol)
   Genes: 1157037.3.490_18.peg

18. 3-methyl-2-oxobutanoate synthase, EC 2.3.3.13, 4.1.3.12
   3-Carboxy-3-hydroxy-4-methylpentanoate + CoA + H+ ⇌ 3-methyl-2-oxobutanoate + Acetyl-CoA + H2O  (cytosol)
   Genes: 1157037.3.1989.peg

19. pyruvatethiamin diphosphate acetaldehydetransferase, EC 2.2.1.6
   H+ + Pyruvate + Thiamine diphosphate → CO2 + Hydroxy ethyl Thiamin diphosphate  (cytosol)
   Genes: U1G_RS04725 or (U1G_RS06945 and U1G_RS06940) or U1G_RS07730 or (U1G_RS13595 and U1G_RS13600)

20. 2-Acetolactate pyruvate-lyase (carboxylating), EC 2.2.1.6
   (S)-2-Acetolactate + Thiamine diphosphate ⇌ Hydroxy ethyl Thiamin diphosphate + Pyruvate  (cytosol)
   Genes: 1157037.3.1986_6.peg or 1157037.3.1987_7.peg

21. Lipoamide synthase, EC 1.2.4.1
   S-Acetyldihydrolipoamide + Thiamine diphosphate → Hydroxy ethyl Thiamin diphosphate + lipoamide  (cytosol)
   Genes: U1G_RS13595 and U1G_RS13600

22. (S)-2-methylbutanoyl-CoA:oxygen 2,3-oxidoreductase, EC 1.3.8.1
   2 2-methylbutanoyl-CoA(4-) + O2 → 2 2-methylcrotonoyl-CoA(4-) + 2 H2O  (cytosol)
   Genes: U1G_RS04660 or U1G_RS08090

23. dihydroxy-acid dehydratase (2,3-dihydroxy-3-methylbutanoate), EC 4.2.1.9
   (R)-2,3-Dihydroxy-3-methylbutanoate → 3-methyl-2-oxobutanoate + H2O  (cytosol)
   Genes: 1157037.3.1985.peg

24. 3 hydroxyisobutyrate dehydrogenase, EC 1.1.1.31
   3-hydroxy-2-methylpropanoate + NAD+ → 2-methyl-3-oxopropanoate + H+ + NADH  (cytosol)
   Genes: U1G_RS04940 or U1G_RS08390

25. (2R,3S)-3-methylmalate:NAD+ oxidoreductase
   D-erythro-3-Methylmalate + NAD+ → 2-Oxobutanoate + CO2 + NADH  (cytosol)
   Genes: 1157037.3.1990.peg

26. 3-isopropylmalate dehydrogenase (EC 1.1.1.85)
   3-Carboxy-2-hydroxy-4-methylpentanoate + NAD+ ⇌ 3-Carboxy-4-methyl-2-oxopentanoate + H+ + NADH  (cytosol)
   Genes: 1157037.3.1990.peg

27. 2-Oxo-4-methyl-3-carboxypentanoate decarboxylation, EC 1.1.1.85
   3-Carboxy-4-methyl-2-oxopentanoate + H+ → 4-methyl-2-oxopentanoate + CO2  (cytosol)

28. 3-isopropylmalate dehydratase, EC 4.2.1.33
   3-Carboxy-2-hydroxy-4-methylpentanoate ⇌ 2-Isopropylmaleate + H2O  (cytosol)
   Genes: 1157037.3.1991_15.peg or 1157037.3.1992_16.peg

29. 2-isopropylmalate hydratase, EC 4.2.1.33
   2-Isopropylmaleate + H2O ⇌ 3-Carboxy-3-hydroxy-4-methylpentanoate  (cytosol)
   Genes: 1157037.3.1991_15.peg or 1157037.3.1992_16.peg

30. ketol-acid reductoisomerase (2,3-dihydroxy-3-methylbutanoate), EC 1.1.1.86
   (R)-2,3-Dihydroxy-3-methylbutanoate + NADP+ ⇌ (S)-2-Acetolactate + H+ + NADPH  (cytosol)
   Genes: 1157037.3.1988.peg

31. (S)-2-Acetolactate isomerase, EC 5.4.99.3, 1.1.1.86
   (S)-2-Acetolactate ⇌ 2-Oxo-3-hydroxyisovalerate  (cytosol)
   Genes: 1157037.3.1988.peg

32. ketol-acid reductoisomerase (2,3-dihydroxy-3-methylbutanoate), EC 1.1.1.86
   (R)-2,3-Dihydroxy-3-methylbutanoate + NADP+ ⇌ 2-Oxo-3-hydroxyisovalerate + H+ + NADPH  (cytosol)
   Genes: 1157037.3.1988.peg

33. 2-Methylacetyl-CoA thiolase, EC 2.3.1.16
   2-methylacetoacetyl-CoA(4-) + CoA → Acetyl-CoA + Propanoyl-CoA  (cytosol)
   Genes: U1G_RS11165 or U1G_RS04935 or U1G_RS05535

Genes: U1G_RS06950, U1G_RS15675, U1G_RS15685, U1G_RS15680, 1157037.3.1989.peg, 1157037.3.1986_6.peg, 1157037.3.1987_7.peg, U1G_RS04725, U1G_RS06945, U1G_RS06940, U1G_RS07730, U1G_RS13595, U1G_RS13600, U1G_RS04660, U1G_RS08090, 1157037.3.1988.peg, 1157037.3.1985.peg, U1G_RS04940, U1G_RS08390, 1157037.3.490_18.peg, 1157037.3.1990.peg, 1157037.3.1991_15.peg, 1157037.3.1992_16.peg, U1G_RS11165, U1G_RS04935, U1G_RS05535